One subsystem of AGORA2 Bacillus cereus K 5975c, a genome-scale metabolic model of Bacillus cereus K 5975c, version 2.01: 3 reactions and 2 genes.

- CMP-N-acetyl-beta-neuraminate(2-) + alpha-N-acetylneuraminosyl-(2->3)-beta-D-galactosyl-(1->4)-beta-D-glucosylceramide(1-) <-> CMP + GD3 + proton in the cytosol. CMP-N-acetylneuraminate:alpha-N-acetylneuraminyl-2,3-beta-D-galactoside alpha-2,8-N-acetylneuraminyltransferase, encoded by IGY_RS06785.
- alpha-N-Acetylneuraminyl-2,3-beta-D-galactosyl-R + CMP-N-acetyl-beta-neuraminate(2-) <-> alpha-N-Acetylneuraminyl-2,8-alpha-N-acetylneuraminyl-2,3-beta-D- galactosyl-R + CMP + proton in the cytosol. CMP-N-acetylneuraminate:alpha-N-acetylneuraminyl-2,3-beta-D-galactoside alpha-2,8-N-acetylneuraminyltransferase, encoded by IGY_RS06785.
- ganglioside GM1 + Water <-> N-Acetyl-D-galactosaminyl-1,4-beta-N-acetylneuraminyl-2,3-alpha-D- galactosyl-1,4-beta-D-glucosylceramide + D-Galactose in the cytosol. D-Galactosyl-N-acetyl-D-galactosaminyl-(N-acetylneuraminyl)-D- galactosyl-D-glucosylceramide galactohydrolase, encoded by IGY_RS25950.

Genes: IGY_RS06785, IGY_RS25950

Subsystem: N-glycan degradation